One subsystem of 1262878.0 (lanl/friendlyNets), a genome-scale metabolic model of Eubacterium sp. CAG:115: 3 reactions.
The model file names no subsystems; reactions are grouped by the subsystem or pathway that their identifiers have in BiGG, VMH, KEGG or MetaCyc, so a group may be only a fragment of its pathway.

1. RXN-8629, EC 1.8.1.4
   DIHYDROLIPOYL-GCVH + NAD -> PROTEIN-LIPOYLLYSINE + NADH + H+  (cytosol)

2. glycine:H-protein-lipoyllysine oxidoreductase (decarboxylating, acceptor-amino-methylating), EC 1.4.4.2
   Glycine + H+ + PROTEIN-LIPOYLLYSINE -> CO2 + AMINOMETHYLDIHYDROLIPOYL-GCVH  (cytosol)

3. [protein]-8-S-aminomethyldihydrolipoyllysine:tetrahydrofolate aminomethyltransferase (ammonia-forming), EC 2.1.2.10
   AMINOMETHYLDIHYDROLIPOYL-GCVH + Tetrahydrofolate -> NH3 + 5-10-Methylenetetrahydrofolate + DIHYDROLIPOYL-GCVH  (cytosol)

Subsystem: glycine biosynthesis II